Tepidimicrobiaceae_MAG_03_testmultiplegenomes (TheMEMOLab/SalmonMicrobialGenomeAtlas_SMGA): CoA synthesis
Organism: an organism or community that the file does not name
7 reactions and 3 genes.

reaction | equation | compartment | EC | gene rule | PMID
ACPS1: acyl-carrier protein synthase | apoprotein + CoA -> acyl carrier protein + H+ + adenosine 3,5-bismonophosphate(4-) | cytosol | 2.7.8.7 | - | -
PNTK: Pantothenate Kinase | ATP + (R)-Pantothenate -> D-4-Phosphopantothenate + ADP + H+ | cytosol | 2.7.1.33 | Tepidimicrobiaceae_MAG_03__testmultiplegenomes.RAST.CDS.392 | -
PPNCL3: Phosphopantothenate-Cysteine Ligase | D-4-Phosphopantothenate + ATP + L-cysteine -> N-((R)-4-Phosphopantothenoyl)-L-cysteine + AMP + H+ + Diphosphate | cytosol | 6.3.2, 6.3.2.5 | - | -
PPCDC: Phosphopantothenoylcysteine Decarboxylase | N-((R)-4-Phosphopantothenoyl)-L-cysteine + H+ -> CO2 + Pantetheine 4-phosphate | cytosol | 4.1.1.36 | - | -
PTPAT: Phosphopantetheine Adenylyltransferase (Ec 2.7.7.3) | ATP + H+ + Pantetheine 4-phosphate -> Dephospho-CoA + Diphosphate | cytosol | - | Tepidimicrobiaceae_MAG_03__testmultiplegenomes.RAST.CDS.885 | -
DPCOAK: Dephospho Coenzyme A Kinase | ATP + Dephospho-CoA -> ADP + CoA + H+ | cytosol | 2.7.1.24 | Tepidimicrobiaceae_MAG_03__testmultiplegenomes.RAST.CDS.2010 | -
r0578: ATP:Pantothenate 4-Phosphotransferase | ATP + pantetheine <-> ADP + H+ + Pantetheine 4-phosphate | cytosol | - | Tepidimicrobiaceae_MAG_03__testmultiplegenomes.RAST.CDS.392 | -